beta-Alanine metabolism - Escherichia coli B C3029
KEGG pathway ecob00410
Organism: Escherichia coli B C3029 (Prokaryotes > Bacteria > Enterobacteria > Escherichia)
Genes are placed on KEGG's reference pathway by orthology. The organism may not use every step.
Class: Metabolism > Metabolism of other amino acids

[Reactions]
* Propenoyl-CoA <=> 3-Hydroxypropionyl-CoA. 3-Hydroxypropionyl-CoA <=> Propenoyl-CoA + H2O (R03045, EC 4.2.1.17). Catalysed by 3-hydroxyacyl-CoA dehydrogenase / enoyl-CoA hydratase / 3-hydroxybutyryl-CoA epimerase: fadJ (C3029_15885); 3-hydroxyacyl-CoA dehydrogenase / enoyl-CoA hydratase / 3-hydroxybutyryl-CoA epimerase / enoyl-CoA isomerase: fadB (C3029_00820).
* beta-Alanine <=> 3-Oxopropanoate. beta-Alanine + 2-Oxoglutarate <=> 3-Oxopropanoate + L-Glutamate (R00908, EC 2.6.1.19). Catalysed by 4-aminobutyrate aminotransferase: C3029_10960; 4-aminobutyrate aminotransferase / (S)-3-amino-2-methylpropionate transaminase / 5-aminovalerate transaminase: C3029_17270.
* beta-Alanine => Pantothenate. ATP + (R)-Pantoate + beta-Alanine <=> AMP + Diphosphate + Pantothenate (R02473, EC 6.3.2.1). Catalysed by pantoate--beta-alanine ligase: panC (C3029_04415).
* L-Aspartate => beta-Alanine. L-Aspartate <=> beta-Alanine + CO2 (R00489, EC 4.1.1.11, 4.1.1.15). Catalysed by aspartate 1-decarboxylase: C3029_04405; glutamate decarboxylase: C3029_11840, C3029_21630.
* 5,6-Dihydrouracil <=> Uracil. 5,6-Dihydrouracil + NAD+ <=> Uracil + NADH + H+ (R00977, EC 1.3.1.1). Catalysed by dihydropyrimidine dehydrogenase (NAD+) subunit PreT: C3029_14905; dihydropyrimidine dehydrogenase (NAD+) subunit PreA: C3029_14910.
* 5,6-Dihydrouracil <=> 3-Ureidopropionate. 5,6-Dihydrouracil + H2O <=> 3-Ureidopropionate (R02269, EC 3.5.2.2). Catalysed by dihydropyrimidinase: C3029_18295.
* 4-Aminobutyraldehyde => 4-Aminobutanoate. 4-Aminobutyraldehyde + NAD+ + H2O <=> 4-Aminobutanoate + NADH + H+ (R02549, EC 1.2.1.19). Catalysed by aminobutyraldehyde dehydrogenase: C3029_11585.
* 1,3-Diaminopropane => 3-Aminopropanal. 1,3-Diaminopropane + Oxygen + H2O <=> 3-Aminopropanal + Ammonia + Hydrogen peroxide (R03139, EC 1.4.3.21). Catalysed by primary-amine oxidase: tynA (C3029_11370).

[Compounds on the reference map, across all species]
Acetyl-CoA; L-Aspartate; Malonyl-CoA; beta-Alanine; Propanoyl-CoA; Uracil; L-Histidine; 3-Oxopropanoate; Spermidine; 4-Aminobutanoate; Malonate; Carnosine; 5,6-Dihydrouracil; 4-Aminobutyraldehyde; Spermine; Propynoate; Pantothenate; Propenoyl-CoA; 1,3-Diaminopropane; 3-Hydroxypropanoate; N-Acetyl-beta-alanine; beta-Alanyl-N(pi)-methyl-L-histidine; beta-Alanyl-CoA; 3-Ureidopropionate; D-4'-Phosphopantothenate; Quinolinate; beta-Alanyl-L-arginine; beta-Alanyl-L-lysine; 3-Aminopropanal; 3-Hydroxypropionyl-CoA; beta-Nitropropanoate; 3-Aminopropiononitrile

[Related pathways]
* Fatty acid biosynthesis; Pyrimidine metabolism; Alanine, aspartate and glutamate metabolism; Arginine and proline metabolism; Cyanoamino acid metabolism; Propanoate metabolism; Pantothenate and CoA biosynthesis
